Fatty acid synthesis in Clostridium sp Marseille P2538
Subsystem of AGORA2 Clostridium sp Marseille P2538, a genome-scale metabolic model of Clostridium sp Marseille P2538, version 2.01. It holds 53 reactions and 8 genes.

1. 12-methyl-3-hydroxy-tetra-decanoyl-ACP hydro-lyase (3HAD12M14), EC 4.2.1.59
   12-methyl-3-hydroxy-tetra-decanoyl-ACP → 12-methyl-trans-tetra-dec-2-enoyl-ACP + H2O  (cytosol)
   Genes: BN6689_RS16020

2. 13-methyl-3-hydroxy-tetra-decanoyl-ACP hydro-lyase (3HAD13M14), EC 4.2.1.59
   13-methyl-3-hydroxy-tetra-decanoyl-ACP → 13-methyl-trans-tetra-dec-2-enoyl-ACP + H2O  (cytosol)
   Genes: BN6689_RS16020

3. 3-hydroxyacyl-[acyl-carrier-protein] dehydratase (n-C14:1) (3HAD141), EC 4.2.1.59
   (R)-3-hydroxy-cis-myristol-7-eoyl-[acyl-carrier protein] → H2O + trans-3-cis-7-myristoleoyl-[acyl-carrier protein]  (cytosol)
   Genes: BN6689_RS16020

4. 3-hydroxyacyl-[acyl-carrier-protein] dehydratase (n-C18:1) (3HAD181), EC 4.2.1.59
   (R)-3-hydroxy-cis-vacc-11-enoyl-[acyl-carrier protein] → H2O + trans-3-cis-11-vacceoyl-[acyl-carrier protein]  (cytosol)
   Genes: BN6689_RS16020

5. 6-methyl-3-hydroxy-octanoyl-ACP hydro-lyase (3HAD6M8), EC 4.2.1.59
   6-methyl-3-hydroxy-octanoyl-ACP → 6-methyl-trans-oct-2-enoyl-ACP + H2O  (cytosol)
   Genes: BN6689_RS16020

6. 7-methyl-3-hydroxy-octanoyl-ACP hydro-lyase (3HAD7M8), EC 4.2.1.59
   7-methyl-3-hydroxy-octanoyl-ACP → 7-methyl-trans-oct-2-enoyl-ACP + H2O  (cytosol)
   Genes: BN6689_RS16020

7. 9-methyl-3-hydroxy-decanoyl-ACP hydro-lyase (3HAD9M10), EC 4.2.1.59
   9-methyl-3-hydroxy-decanoyl-ACP → 9-methyl-trans-dec-2-enoyl-ACP + H2O  (cytosol)
   Genes: BN6689_RS16020

8. enoyl-[acyl-carrier-protein] reductase (NADH) (n-C10:0) (EAR100x), EC 1.3.1.9
   H+ + NADH + trans-Dec-2-enoyl-[acyl-carrier protein] → Decanoyl-ACP (n-C10:0ACP) + NAD+  (cytosol)
   Genes: BN6689_RS16045

9. 3-oxoacyl-[acyl-carrier-protein] synthase (n-C12:0) (3OAS120), EC 2.3.1.41
   Decanoyl-ACP (n-C10:0ACP) + H+ + Malonyl-[acyl-carrier protein] → 3-Oxododecanoyl-[acyl-carrier protein] + acyl carrier protein + CO2  (cytosol)
   Genes: BN6689_RS16030

10. 3-oxoacyl-[acyl-carrier-protein] reductase (n-C12:0) (3OAR120), EC 1.1.1.100
   3-Oxododecanoyl-[acyl-carrier protein] + H+ + NADPH ⇌ (R)-3-Hydroxydodecanoyl-[acyl-carrier protein] + NADP+  (cytosol)
   Genes: BN6689_RS16035

11. 3-hydroxyacyl-[acyl-carrier-protein] dehydratase (n-C12:0) (3HAD120), EC 4.2.1.59
   (R)-3-Hydroxydodecanoyl-[acyl-carrier protein] → H2O + trans-Dodec-2-enoyl-[acyl-carrier protein]  (cytosol)
   Genes: BN6689_RS16020

12. enoyl-[acyl-carrier-protein] reductase (NADH) (n-C12:0) (EAR120x), EC 1.3.1.9
   H+ + NADH + trans-Dodec-2-enoyl-[acyl-carrier protein] → Dodecanoyl-ACP (n-C12:0ACP) + NAD+  (cytosol)
   Genes: BN6689_RS16045

13. 3-oxoacyl-[acyl-carrier-protein] synthase (n-C14:0) (3OAS140), EC 2.3.1.41
   Dodecanoyl-ACP (n-C12:0ACP) + H+ + Malonyl-[acyl-carrier protein] → 3-Oxotetradecanoyl-[acyl-carrier protein] + acyl carrier protein + CO2  (cytosol)
   Genes: BN6689_RS16030

14. 3-oxoacyl-[acyl-carrier-protein] reductase (n-C14:0) (3OAR140), EC 1.1.1.100
   3-Oxotetradecanoyl-[acyl-carrier protein] + H+ + NADPH ⇌ (R)-3-Hydroxytetradecanoyl-[acyl-carrier protein] + NADP+  (cytosol)
   Genes: BN6689_RS16035

15. 3-hydroxyacyl-[acyl-carrier-protein] dehydratase (n-C14:0) (3HAD140), EC 4.2.1.59
   (R)-3-Hydroxytetradecanoyl-[acyl-carrier protein] → H2O + trans-Tetradec-2-enoyl-[acyl-carrier protein]  (cytosol)
   Genes: BN6689_RS16020

16. enoyl-[acyl-carrier-protein] reductase (NADH) (n-C14:0) (EAR140x), EC 1.3.1.9
   H+ + NADH + trans-Tetradec-2-enoyl-[acyl-carrier protein] → Myristoyl-ACP (n-C14:0ACP) + NAD+  (cytosol)
   Genes: BN6689_RS16045

17. 3-oxoacyl-[acyl-carrier-protein] synthase (n-C16:0) (3OAS160), EC 2.3.1.41
   H+ + Malonyl-[acyl-carrier protein] + Myristoyl-ACP (n-C14:0ACP) → 3-Oxohexadecanoyl-[acyl-carrier protein] + acyl carrier protein + CO2  (cytosol)
   Genes: BN6689_RS16030

18. 3-oxoacyl-[acyl-carrier-protein] reductase (n-C16:0) (3OAR160), EC 1.1.1.100
   3-Oxohexadecanoyl-[acyl-carrier protein] + H+ + NADPH ⇌ R-3-hydroxypalmitoyl-[acyl-carrier protein] + NADP+  (cytosol)
   Genes: BN6689_RS16035

19. acyl-[acyl-carrier-protein] synthetase  (n-C14:1) (AACPS2), EC 6.2.1.20
   acyl carrier protein + ATP + tetradecenoate (n-C14:1) → AMP + Diphosphate + cis-tetradec-7-enoyl-[acyl-carrier protein] (n-C14:1)  (cytosol)
   Genes: BN6689_RS09075 or BN6689_RS16050

20. acyl-[acyl-carrier-protein] synthetase  (n-C16:1) (AACPS4)
   acyl carrier protein + ATP + Hexadecenoate (n-C16:1) → AMP + cis-hexadec-9-enoyl-[acyl-carrier protein] (n-C16:1) + Diphosphate  (cytosol)
   Genes: BN6689_RS16050 or BN6689_RS09075

21. acyl-[acyl-carrier-protein] synthetase  (n-C12:0) (AACPS7), EC 6.2.1.20
   acyl carrier protein + ATP + laurate → AMP + Dodecanoyl-ACP (n-C12:0ACP) + Diphosphate  (cytosol)
   Genes: BN6689_RS09075 or BN6689_RS16050

22. acyl-[acyl-carrier-protein] synthetase  (n-C10:0) (AACPS8), EC 6.2.1.20
   acyl carrier protein + ATP + Decanoate (n-C10:0) → AMP + Decanoyl-ACP (n-C10:0ACP) + Diphosphate  (cytosol)
   Genes: BN6689_RS09075 or BN6689_RS16050

23. enoyl-[acyl-carrier-protein] reductase (NADH) (n-C16:0) (EAR160x), EC 1.3.1.9
   H+ + NADH + trans-Hexadec-2-enoyl-[acyl-carrier protein] → NAD+ + Palmitoyl-ACP (n-C16:0ACP)  (cytosol)
   Genes: BN6689_RS16045

24. 3-oxoacyl-[acyl-carrier-protein] synthase (n-C18:0) (3OAS180), EC 2.3.1.41
   H+ + Malonyl-[acyl-carrier protein] + Palmitoyl-ACP (n-C16:0ACP) → 3-Oxooctadecanoyl-[acyl-carrier protein] + acyl carrier protein + CO2  (cytosol)
   Genes: BN6689_RS16030

25. 3-oxoacyl-[acyl-carrier-protein] reductase (n-C18:0) (3OAR180), EC 1.1.1.100
   3-Oxooctadecanoyl-[acyl-carrier protein] + H+ + NADPH ⇌ (R)-3-Hydroxyoctadecanoyl-[acyl-carrier protein] + NADP+  (cytosol)
   Genes: BN6689_RS16035

26. 3-hydroxyacyl-[acyl-carrier-protein] dehydratase (n-C18:0) (3HAD180), EC 4.2.1.59
   (R)-3-Hydroxyoctadecanoyl-[acyl-carrier protein] → H2O + trans-octadec-2-enoyl-[acyl-carrier protein]  (cytosol)
   Genes: BN6689_RS16020

27. enoyl-[acyl-carrier-protein] reductase (NADH) (n-C18:0) (EAR180x), EC 1.3.1.9
   H+ + NADH + trans-octadec-2-enoyl-[acyl-carrier protein] → NAD+ + Octadecanoyl-ACP (n-C18:0ACP)  (cytosol)
   Genes: BN6689_RS16045

28. 3-hydroxyacyl-CoA ((R)-3-hydroxybutanoyl-CoA) (ECOAH1R), EC 4.2.1.55
   (R)-3-hydroxybutanoyl-CoA(4-) ⇌ crotonoyl-CoA(4-) + H2O  (cytosol)
   Genes: BN6689_RS04985

29. Fatty-Acid- Coenzyme A Ligase (Tetradecanoate) (FACOAL140i), EC 6.2.1.3
   ATP + CoA + tetradecanoate (n-C14:0) → AMP + Diphosphate + Tetradecanoyl-CoA (n-C14:0CoA)  (cytosol)
   Genes: BN6689_RS02050

30. C160 Fatty Acid Activation (FACOAL160i), EC 6.2.1.3
   ATP + CoA + Hexadecanoate (n-C16:0) → AMP + Palmitoyl-CoA (n-C16:0CoA) + Diphosphate  (cytosol)
   Genes: BN6689_RS02050

31. Fatty-Acid- Coenzyme A Ligase (Hexadecenoate) (FACOAL161)
   ATP + CoA + Hexadecenoate (n-C16:1) ⇌ AMP + Hexadecenoyl-CoA (n-C16:1CoA) + Diphosphate  (cytosol)
   Genes: BN6689_RS02050

32. C180 Fatty Acid Activation (FACOAL180i), EC 6.2.1.3
   ATP + CoA + octadecanoate (n-C18:0) → AMP + Diphosphate + Stearoyl-CoA (n-C18:0CoA)  (cytosol)
   Genes: BN6689_RS02050

33. C181 Fatty Acid Activation (FACOAL181i), EC 6.2.1.3
   ATP + CoA + octadecenoate (n-C18:1) → AMP + Octadecenoyl-CoA (n-C18:1CoA) + Diphosphate  (cytosol)
   Genes: BN6689_RS02050

34. fatty-acid--CoA ligase (ANTEISO15) (FACOALAI15), EC 6.2.1.3
   ATP + CoA + Fatty acid (Anteiso-C15:0) ⇌ fa4coa,Anteiso-C15:0 CoA Anteisopentadecanoyl-CoA + AMP + Diphosphate  (cytosol)
   Genes: BN6689_RS02050

35. fatty-acid--CoA ligase (ANTEISO17) (FACOALAI17), EC 6.2.1.3
   ATP + CoA + Fatty acid (Anteiso-C17:0) ⇌ fa12coa,Anteiso-C17:0 CoA Anteisoheptadecanoyl-CoA + AMP + Diphosphate  (cytosol)
   Genes: BN6689_RS02050

36. fatty-acid--CoA ligase (ISO14) (FACOALI14), EC 6.2.1.3
   ATP + CoA + Fatty acid (Iso-C14:0) ⇌ AMP + fa1coa,Iso-C14:0 CoA Isotetradecanoyl-CoA + Diphosphate  (cytosol)
   Genes: BN6689_RS02050

37. fatty-acid--CoA ligase (ISO15) (FACOALI15), EC 6.2.1.3
   ATP + CoA + Fatty acid (Iso-C15:0) ⇌ AMP + fa3coa,Iso-C15:0 CoA Isopentadecanoyl-CoA + Diphosphate  (cytosol)
   Genes: BN6689_RS02050

38. fatty-acid--CoA ligase (ISO16) (FACOALI16), EC 6.2.1.3
   ATP + CoA + Fatty acid (iso-C16:0) ⇌ AMP + fa6coa,Iso-C16:0 CoA Isohexadecanoyl-CoA + Diphosphate  (cytosol)
   Genes: BN6689_RS02050

39. fatty-acid--CoA ligase (ISO17) (FACOALI17), EC 6.2.1.3
   ATP + CoA + Fatty acid (Iso-C17:0) ⇌ AMP + fa11coa, Iso-C17:0 CoA Isoheptadecanoyl-CoA + Diphosphate  (cytosol)
   Genes: BN6689_RS02050

40. beta-ketoacyl-ACP synthase (KAS14), EC 2.3.1.41
   Acetyl-ACP + H+ + Malonyl-[acyl-carrier protein] → acyl carrier protein + Acetoacetyl-ACP + CO2  (cytosol)
   Genes: BN6689_RS16030

41. 3-oxoacyl-[acyl-carrier-protein] reductase (n-C4:0) (3OAR40), EC 1.1.1.100
   Acetoacetyl-ACP + H+ + NADPH ⇌ (3R)-3-Hydroxyacyl-[acyl-carrier protein] + NADP+  (cytosol)
   Genes: BN6689_RS16035

42. 3-hydroxyacyl-[acyl-carrier-protein] dehydratase (n-C4:0) (3HAD40), EC 4.2.1.59
   (3R)-3-Hydroxyacyl-[acyl-carrier protein] → But-2-enoyl-[acyl-carrier protein] + H2O  (cytosol)
   Genes: BN6689_RS16020

43. enoyl-[acyl-carrier-protein] reductase (NADH) (n-C4:0) (EAR40x), EC 1.3.1.9
   But-2-enoyl-[acyl-carrier protein] + H+ + NADH → Butyryl-ACP (n-C4:0ACP) + NAD+  (cytosol)
   Genes: BN6689_RS16045

44. 3-oxoacyl-[acyl-carrier-protein] synthase (n-C6:0) (3OAS60), EC 2.3.1.41
   Butyryl-ACP (n-C4:0ACP) + H+ + Malonyl-[acyl-carrier protein] → 3-Oxohexanoyl-[acyl-carrier protein] + acyl carrier protein + CO2  (cytosol)
   Genes: BN6689_RS16030

45. 3-oxoacyl-[acyl-carrier-protein] reductase (n-C6:0) (3OAR60), EC 1.1.1.100
   3-Oxohexanoyl-[acyl-carrier protein] + H+ + NADPH ⇌ (R)-3-Hydroxyhexanoyl-[acyl-carrier protein] + NADP+  (cytosol)
   Genes: BN6689_RS16035

46. 3-hydroxyacyl-[acyl-carrier-protein] dehydratase (n-C6:0) (3HAD60), EC 4.2.1.59
   (R)-3-Hydroxyhexanoyl-[acyl-carrier protein] → H2O + trans-Hex-2-enoyl-[acyl-carrier protein]  (cytosol)
   Genes: BN6689_RS16020

47. enoyl-[acyl-carrier-protein] reductase (NADH) (n-C6:0) (EAR60x), EC 1.3.1.9
   H+ + NADH + trans-Hex-2-enoyl-[acyl-carrier protein] → Hexanoyl-ACP (n-C6:0ACP) + NAD+  (cytosol)
   Genes: BN6689_RS16045

48. 3-oxoacyl-[acyl-carrier-protein] synthase (n-C8:0) (3OAS80), EC 2.3.1.41
   H+ + Hexanoyl-ACP (n-C6:0ACP) + Malonyl-[acyl-carrier protein] → 3-Oxooctanoyl-[acyl-carrier protein] + acyl carrier protein + CO2  (cytosol)
   Genes: BN6689_RS16030

49. 3-oxoacyl-[acyl-carrier-protein] reductase (n-C8:0) (3OAR80), EC 1.1.1.100
   3-Oxooctanoyl-[acyl-carrier protein] + H+ + NADPH ⇌ (R)-3-Hydroxyoctanoyl-[acyl-carrier protein] + NADP+  (cytosol)
   Genes: BN6689_RS16035

50. 3-hydroxyacyl-[acyl-carrier-protein] dehydratase (n-C8:0) (3HAD80), EC 4.2.1.59
   (R)-3-Hydroxyoctanoyl-[acyl-carrier protein] → H2O + trans-Oct-2-enoyl-[acyl-carrier protein]  (cytosol)
   Genes: BN6689_RS16020

51. enoyl-[acyl-carrier-protein] reductase (NADH) (n-C8:0) (EAR80x), EC 1.3.1.9
   H+ + NADH + trans-Oct-2-enoyl-[acyl-carrier protein] → NAD+ + Octanoyl-ACP (n-C8:0ACP)  (cytosol)
   Genes: BN6689_RS16045

52. 3-oxoacyl-[acyl-carrier-protein] synthase (n-C10:0) (3OAS100), EC 2.3.1.41
   H+ + Malonyl-[acyl-carrier protein] + Octanoyl-ACP (n-C8:0ACP) → 3-Oxodecanoyl-[acyl-carrier protein] + acyl carrier protein + CO2  (cytosol)
   Genes: BN6689_RS16030

53. 3-oxoacyl-[acyl-carrier-protein] reductase (n-C10:0) (3OAR100), EC 1.1.1.100
   3-Oxodecanoyl-[acyl-carrier protein] + H+ + NADPH ⇌ (R)-3-Hydroxydecanoyl-[acyl-carrier protein] + NADP+  (cytosol)
   Genes: BN6689_RS16035